A KEGG organism pathway
Organism: Alteromonas mediterranea UM4b (Prokaryotes > Bacteria > other Gammaproteobacteria > Alteromonas)
Derived from the reference map by orthology, which does not show that the pathway is active here.

## Reactions
  5-Carboxy-2-pentenoyl-CoA => (3S)-3-Hydroxyadipyl-CoA. 5-Carboxy-2-pentenoyl-CoA + H2O <=> (3S)-3-Hydroxyadipyl-CoA (R06942, EC 4.2.1.17). Catalysed by 3-hydroxyacyl-CoA dehydrogenase / enoyl-CoA hydratase / 3-hydroxybutyryl-CoA epimerase: fadJ (I636_06750); 3-hydroxyacyl-CoA dehydrogenase / enoyl-CoA hydratase / 3-hydroxybutyryl-CoA epimerase / enoyl-CoA isomerase: fadB (I636_02925).
  (3S)-3-Hydroxyadipyl-CoA => 3-Oxoadipyl-CoA. (3S)-3-Hydroxyadipyl-CoA + NAD+ <=> 3-Oxoadipyl-CoA + NADH + H+ (R06941, EC 1.1.1.35). Catalysed by 3-hydroxyacyl-CoA dehydrogenase / enoyl-CoA hydratase / 3-hydroxybutyryl-CoA epimerase: fadJ; 3-hydroxyacyl-CoA dehydrogenase / enoyl-CoA hydratase / 3-hydroxybutyryl-CoA epimerase / enoyl-CoA isomerase: fadB.

Name of this pathway: Caprolactam degradation - Alteromonas mediterranea UM4b
KEGG pathway amad00930
Class: Metabolism > Xenobiotics biodegradation and metabolism
